# Cardiolipin Biosynthesis CL(i-12:0/a-25:0/i-14:0/a-15:0)[rac] (SMP0550830)

Organism: Bos taurus
Category: Metabolite Pathway / Metabolic
Propagated by homology from SMP0371804

## Summary
Cardiolipin (CL) is an important component of the inner mitochondrial membrane where it constitutes about 20% of the total lipid composition. It is essential for the optimal function of numerous enzymes that are involved in mitochondrial energy metabolism (Wikipedia). Cardiolipin biosynthesis occurs mainly in the mitochondria, but there also exists an alternative synthesis route for CDP-diacylglycerol that takes place in the endoplasmic reticulum. This second route may supplement this pathway. All membrane-localized enzymes are coloured dark green in the image. First, dihydroxyacetone phosphate (or glycerone phosphate) from glycolysis is used by the cytosolic enzyme glycerol-3-phosphate dehydrogenase [NAD(+)] to synthesize sn-glycerol 3-phosphate. Second, the mitochondrial outer membrane enzyme glycerol-3-phosphate acyltransferase esterifies an acyl-group to the sn-1 position of sn-glycerol 3-phosphate to form 1-acyl-sn-glycerol 3-phosphate (lysophosphatidic acid or LPA). Third, the enzyme 1-acyl-sn-glycerol-3-phosphate acyltransferase converts LPA into phosphatidic acid (PA or 1,2-diacyl-sn-glycerol 3-phosphate) by esterifying an acyl-group to the sn-2 position of the glycerol backbone. PA is then transferred to the inner mitochondrial membrane to continue cardiolipin synthesis. Fourth, magnesium-dependent phosphatidate cytidylyltransferase catalyzes the conversion of PA into CDP-diacylglycerol. Fifth, CDP-diacylglycerol--glycerol-3-phosphate 3-phosphatidyltransferase synthesizes phosphatidylglycerophosphate (PGP). Sixth, phosphatidylglycerophosphatase and protein-tyrosine phosphatase dephosphorylates PGP to form phosphatidylglycerol (PG). Last, cardiolipin synthase catalyzes the synthesis of cardiolipin by transferring a phosphatidyl group from a second CDP-diacylglycerol to PG. It requires a divalent metal cation cofactor.

## Reactions among these elements
1. Dihydroxyacetone phosphate + NADH => Glycerol 3-phosphate + NAD; catalysed by Glycerol-3-phosphate dehydrogenase [NAD(+)], cytoplasmic (GPD1)
2. Isododecanoyl-CoA + Glycerol 3-phosphate => Coenzyme A + LysoPA(i-12:0/0:0); catalysed by Glycerol-3-phosphate acyltransferase
3. LysoPA(i-12:0/0:0) + Anteisopentacosanoyl-CoA => PA(i-12:0/a-25:0) + Coenzyme A; catalysed by 1-Acyl-sn-glycerol-3-phosphate acyltransferase epsilon
4. Cytidine triphosphate + PA(i-12:0/a-25:0) => Pyrophosphate + CDP-DG(i-12:0/a-25:0); catalysed by Phosphatidate cytidylyltransferase 2
5. CDP-DG(i-12:0/a-25:0) + Glycerol 3-phosphate => PGP(i-12:0/a-25:0) + Cytidine monophosphate; catalysed by CDP-diacylglycerol--glycerol-3-phosphate 3-phosphatidyltransferase, mitochondrial

## Proteins
Glycerol-3-phosphate dehydrogenase [NAD(+)], cytoplasmic (GPD1, Q5EA88); Glycerol-3-phosphate dehydrogenase [NAD(+)], cytoplasmic (GPD1, Q2HJE6); Phosphatidate cytidylyltransferase 2 (CDS2, A0JNC1); CDP-diacylglycerol--glycerol-3-phosphate 3-phosphatidyltransferase, mitochondrial (PGS1, Q2KJ28); Glycerol-3-phosphate acyltransferase; 1-Acyl-sn-glycerol-3-phosphate acyltransferase epsilon; Phosphatidylglycerophosphatase and protein-tyrosine phosphatase 1; Cardiolipin synthase

## Genes in the diagram
GPAM, AGPAT4, PTPMT1, CRLS1

## Metabolites
Anteisopentacosanoyl-CoA; CDP-DG(i-12:0/a-25:0); CDP-DG(i-14:0/a-15:0); Coenzyme A; Cytidine monophosphate; Cytidine triphosphate; Dihydroxyacetone phosphate; Glycerol 3-phosphate; Hydrogen Ion; Isododecanoyl-CoA; LysoPA(i-12:0/0:0); NAD; NADH; PA(i-12:0/a-25:0); PG(16:0/16:0); PGP(i-12:0/a-25:0); Phosphate; Pyrophosphate; Water

## References
PMID 16305752, PMID 16276094, PMID 19393038